Methane metabolism - Pseudomonas sp. TCU-HL1
KEGG pathway pset00680
Organism: Pseudomonas sp. TCU-HL1 (Prokaryotes > Bacteria > other Gammaproteobacteria > Pseudomonas)
The steps and any description are KEGG's general ones. This genome's genes are matched to them by orthology.
Class: Metabolism > Energy metabolism

Methane is metabolized principally by methanotrophs and methanogens in the global carbon cycle. Methanotrophs consume methane as the only source of carbon, while methanogens produce methane as a metabolic byproduct. Methylotrophs, which are microorganisms that can obtain energy for growth by oxidizing one-carbon compounds, such as methanol and methane, are situated between methanotrophs and methanogens. Methanogens can obtain energy for growth by converting a limited number of substrates to methane under anaerobic conditions. Three types of methanogenic pathways are known: CO2 to methane, methanol to methane, and acetate to methane. Methanogens use 2-mercaptoethanesulfonate (CoM; coenzyme M) as the terminal methyl carrier in methanogenesis and have four enzymes for CoM biosynthesis. Coenzyme B-Coenzyme M heterodisulfide reductase (Hdr), requiring for the final reaction steps of methanogenic pathway, is divided into two types: cytoplasmic HdrABC in most methanogens and membrane-bound HdrED in Methanosarcina species. In methanotrophs and methyltrophs methane is oxidized to form formaldehyde, which is at the diverging point for further oxidation to CO2 for energy source and assimilation for biosynthesis. There are three pathways that convert formaldehyde to C2 or C3 compounds: serine pathway, ribulose monophosphate pathway, and xylulose monophosphate pathway. The first two pathways are found in prokaryotes and the third is found in yeast. As a special case of methylotrophs, various amines can be used as carbon sources in trimethylamine metabolism.

[Serine biosynthesis, glycerate-3P => serine (module M00020, complete in this genome)]
1) 3-Phospho-D-glycerate => 3-Phosphonooxypyruvate. 3-Phospho-D-glycerate + NAD+ <=> 3-Phosphonooxypyruvate + NADH + H+ (R01513, EC 1.1.1.95). Catalysed by D-3-phosphoglycerate dehydrogenase / 2-oxoglutarate reductase: THL1_270.
2) 3-Phosphonooxypyruvate => O-Phospho-L-serine. O-Phospho-L-serine + 2-Oxoglutarate <=> 3-Phosphonooxypyruvate + L-Glutamate (R04173, EC 2.6.1.52). Catalysed by phosphoserine aminotransferase: THL1_3883.
3) O-Phospho-L-serine => L-Serine. O-Phospho-L-serine + H2O <=> L-Serine + Orthophosphate (R00582, EC 3.1.3.3). Catalysed by phosphoserine phosphatase: THL1_5226; phosphoserine / homoserine phosphotransferase: THL1_2370.

[Formaldehyde assimilation, serine pathway (module M00346, partly present)]
1) Glycine => L-Serine. 5,10-Methylenetetrahydrofolate + Glycine + H2O <=> Tetrahydrofolate + L-Serine (R00945, EC 2.1.2.1). Catalysed by glycine hydroxymethyltransferase: THL1_392, THL1_4389, THL1_950.
2) L-Serine => Hydroxypyruvate. Reaction R00588. No gene is listed for this step.
3) Hydroxypyruvate => D-Glycerate. D-Glycerate + NAD+ <=> Hydroxypyruvate + NADH + H+ (R01388, EC 1.1.1.29). Catalysed by glycerate dehydrogenase: THL1_4798.
4) D-Glycerate => 2-Phospho-D-glycerate. D-Glycerate + ATP <=> 2-Phospho-D-glycerate + ADP (R08572, EC 2.7.1.165). Catalysed by glycerate 2-kinase: THL1_1896.
5) 2-Phospho-D-glycerate <=> Phosphoenolpyruvate. 2-Phospho-D-glycerate <=> Phosphoenolpyruvate + H2O (R00658, EC 4.2.1.11). Catalysed by enolase 1/2/3: THL1_4550.
6) Phosphoenolpyruvate => Oxaloacetate. Orthophosphate + Oxaloacetate <=> H2O + Phosphoenolpyruvate + CO2 (R00345, EC 4.1.1.31). Catalysed by phosphoenolpyruvate carboxylase: THL1_4607.
7) Oxaloacetate => (S)-Malate. (S)-Malate + NAD+ <=> Oxaloacetate + NADH + H+ (R00342, EC 1.1.1.37). Catalysed by malate dehydrogenase: THL1_2223.
8) (S)-Malate => L-Malyl-CoA. Reaction R01256. No gene is listed for this step.
9) L-Malyl-CoA => Glyoxylate. Reaction R00473. No gene is listed for this step.
10) Glyoxylate => Glycine. Reaction R00588. No gene is listed for this step.

[Formaldehyde assimilation, xylulose monophosphate pathway (module M00344, partly present)]
1) Formaldehyde => Glycerone. Reaction R01440. No gene is listed for this step.
2) Glycerone => Glycerone phosphate. Reaction R01011. No gene is listed for this step.
3) Glycerone phosphate <=> D-Fructose 1,6-bisphosphate. D-Fructose 1,6-bisphosphate <=> Glycerone phosphate + D-Glyceraldehyde 3-phosphate (R01068, EC 4.1.2.13). Catalysed by fructose-bisphosphate aldolase, class II: THL1_325.
4) D-Fructose 1,6-bisphosphate => D-Fructose 6-phosphate. D-Fructose 1,6-bisphosphate + H2O <=> D-Fructose 6-phosphate + Orthophosphate (R00762, EC 3.1.3.11). Catalysed by fructose-1,6-bisphosphatase I: THL1_5358.

[Further reactions]
- Acetate <=> Acetyl phosphate. ATP + Acetate <=> ADP + Acetyl phosphate (R00315, EC 2.7.2.1). Catalysed by acetate kinase: THL1_4777.
- Acetyl phosphate <=> Acetyl-CoA. Acetyl-CoA + Orthophosphate <=> CoA + Acetyl phosphate (R00230, EC 2.3.1.8). Catalysed by phosphate acetyltransferase: THL1_4778.
- Acetate <=> Acetyl-CoA. ATP + Acetate + CoA <=> AMP + Diphosphate + Acetyl-CoA (R00235, EC 6.2.1.1). Catalysed by acetyl-CoA synthetase: THL1_2290, THL1_3169, THL1_4296, THL1_4906.
- (2R)-3-Sulfolactate => 3-Sulfopyruvate. (2R)-3-Sulfolactate + NAD+ <=> 3-Sulfopyruvate + NADH + H+ (R07136, EC 1.1.1.37). Catalysed by malate dehydrogenase: THL1_2223.
- L-Serine => 5,10-Methylenetetrahydromethanopterin. L-Serine + 5,6,7,8-Tetrahydromethanopterin <=> 5,10-Methylenetetrahydromethanopterin + Glycine + H2O (R09099, EC 2.1.2.1). Catalysed by glycine hydroxymethyltransferase: THL1_392, THL1_4389, THL1_950.
- 2-Phospho-D-glycerate <=> 3-Phospho-D-glycerate (R01518, EC 5.4.2.12). Catalysed by 2,3-bisphosphoglycerate-independent phosphoglycerate mutase: THL1_5385.
- Formate => CO2. Formate + NAD+ <=> H+ + CO2 + NADH (R00519, EC 1.17.1.9). Catalysed by formate dehydrogenase major subunit: THL1_359, THL1_5095, THL1_5096; formate dehydrogenase iron-sulfur subunit: THL1_358, THL1_5094; formate dehydrogenase subunit delta: THL1_360; formate dehydrogenase subunit gamma: THL1_357, THL1_5093.
- Pyruvate => Phosphoenolpyruvate. ATP + Pyruvate + H2O <=> AMP + Phosphoenolpyruvate + Orthophosphate (R00199, EC 2.7.9.2). Catalysed by pyruvate, water dikinase: THL1_3675.
- Methylamine => Formaldehyde. Methylamine + H2O + 2 Amicyanin <=> Formaldehyde + Ammonia + 2 Reduced amicyanin + 2 H+ (R00606, EC 1.4.9.1). Catalysed by quinohemoprotein amine dehydrogenase: THL1_3176; methylamine dehydrogenase light chain: THL1_3125, THL1_3144; methylamine dehydrogenase heavy chain: THL1_3122, THL1_3147.
- Formaldehyde => Formate. Formaldehyde + NAD+ + H2O <=> Formate + NADH + H+ (R00604, EC 1.2.1.46). Catalysed by glutathione-independent formaldehyde dehydrogenase: THL1_398.
- S-(Hydroxymethyl)glutathione => S-Formylglutathione. S-(Hydroxymethyl)glutathione + NAD+ <=> S-Formylglutathione + NADH + H+ (R06983, EC 1.1.1.284). Catalysed by S-(hydroxymethyl)glutathione dehydrogenase / alcohol dehydrogenase: THL1_4546.
- S-Formylglutathione => Formate. S-Formylglutathione + H2O <=> Formate + Glutathione (R00527, EC 3.1.2.12). Catalysed by S-formylglutathione hydrolase: THL1_4545.
- Methylamine => N-Methyl-L-glutamate. Methylamine + L-Glutamate <=> Ammonia + N-Methyl-L-glutamate (R01586, EC 2.1.1.21). Catalysed by methylamine---glutamate N-methyltransferase subunit A: THL1_1493; methylamine---glutamate N-methyltransferase subunit B: THL1_1494; methylamine---glutamate N-methyltransferase subunit C: THL1_1495.
- Trimethylamine => Trimethylamine N-oxide. Trimethylamine + NADPH + H+ + Oxygen <=> Trimethylamine N-oxide + NADP+ + H2O (R05623, EC 1.14.13.148). Catalysed by trimethylamine monooxygenase: THL1_1501.

[Compounds on the reference map, across all species]
CO2; Pyruvate; Acetyl-CoA; Acetate; Oxaloacetate; Glycine; Glyoxylate; Formate; L-Serine; Formaldehyde; Phosphoenolpyruvate; L-Tyrosine; D-Fructose 6-phosphate; Tetrahydrofolate; Glycerone phosphate; D-Glyceraldehyde 3-phosphate; Methanol; 5,10-Methylenetetrahydrofolate; (S)-Malate; Hydroxypyruvate; Glycerone; 3-Phospho-D-glycerate; D-Ribulose 5-phosphate; Methylamine; Acetyl phosphate; D-Xylulose 5-phosphate; CO; D-Glycerate; 2-Oxoadipate; D-Fructose 1,6-bisphosphate; Tyramine; Dimethylamine; Trimethylamine; Sulfoacetaldehyde; 2-Phospho-D-glycerate; Methanofuran; Coenzyme F420; Formylmethanofuran; O-Phospho-L-serine; S-Formylglutathione; N-Methyl-L-glutamate; Reduced coenzyme F420; Trimethylamine N-oxide; 5,6,7,8-Tetrahydromethanopterin; 5-Formyl-5,6,7,8-tetrahydromethanopterin; Methane; 3-Phosphonooxypyruvate; Coenzyme M; 2-(Methylthio)ethanesulfonate; 5,10-Methenyltetrahydromethanopterin; L-Malyl-CoA; 5,10-Methylenetetrahydromethanopterin; 5-Methyl-5,6,7,8-tetrahydromethanopterin; Coenzyme B; 5-Amino-6-(1-D-ribitylamino)uracil; Coenzyme M 7-mercaptoheptanoylthreonine-phosphate heterodisulfide; 3-Sulfopyruvate; D-arabino-Hex-3-ulose 6-phosphate; (2R)-O-Phospho-3-sulfolactate; (2R)-3-Sulfolactate; S-(Hydroxymethyl)glutathione; (R)-(Homo)2-citrate; 2-Oxopimelate; 2-Oxosuberate; 7-Oxoheptanoic acid; 7-Mercaptoheptanoic acid; 7-Mercaptoheptanoylthreonine; (-)-threo-Iso(homo)2-citrate; (R)-(Homo)3-citrate; (-)-threo-Iso(homo)3-citrate; 5-Methyl-H4SPT; Tetrahydrosarcinapterin; Coenzyme F420-3; Coenzyme F420-1; Coenzyme F420-0; 7,8-Didemethyl-8-hydroxy-5-deazariboflavin; (2S)-Lactyl-2-diphospho-5'-guanosine; (2S)-2-Phospholactate; cis-(Homo)2-aconitate; cis-(Homo)3-aconitate; gamma-Glutamyltyramine; (5-Formylfuran-3-yl)methyl phosphate; [5-(Aminomethyl)furan-3-yl]methyl phosphate; [5-(Aminomethyl)furan-3-yl]methyl diphosphate; (4-{4-[2-(gamma-L-Glutamylamino)ethyl]phenoxymethyl}furan-2-yl)methanamine; 5-Amino-5-(4-hydroxybenzyl)-6-(D-ribitylimino)-5,6-dihydrouracil; Dehydro coenzyme F420-0; Enolpyruvoyl-2-diphospho-5'-guanosine

[Modules complete in this genome]
- Serine biosynthesis, glycerate-3P => serine (M00020)

[Related pathways]
- Glycolysis / Gluconeogenesis; Pentose phosphate pathway; Glycine, serine and threonine metabolism; Lysine biosynthesis; Glyoxylate and dicarboxylate metabolism; Other carbon fixation pathways; Riboflavin metabolism; Folate biosynthesis; Nitrogen metabolism; Sulfur metabolism
